Cardiolipin Biosynthesis CL(12:0/12:0/i-12:0/a-15:0) (SMP0189263)

Organism: Homo sapiens
Category: Metabolite Pathway / Metabolic

Description
Cardiolipin (CL) is an important component of the inner mitochondrial membrane where it constitutes about 20% of the total lipid composition. It is essential for the optimal function of numerous enzymes that are involved in mitochondrial energy metabolism (Wikipedia). Cardiolipin biosynthesis occurs mainly in the mitochondria, but there also exists an alternative synthesis route for CDP-diacylglycerol that takes place in the endoplasmic reticulum. This second route may supplement this pathway. All membrane-localized enzymes are coloured dark green in the image. First, dihydroxyacetone phosphate (or glycerone phosphate) from glycolysis is used by the cytosolic enzyme glycerol-3-phosphate dehydrogenase [NAD(+)] to synthesize sn-glycerol 3-phosphate. Second, the mitochondrial outer membrane enzyme glycerol-3-phosphate acyltransferase esterifies an acyl-group to the sn-1 position of sn-glycerol 3-phosphate to form 1-acyl-sn-glycerol 3-phosphate (lysophosphatidic acid or LPA). Third, the enzyme 1-acyl-sn-glycerol-3-phosphate acyltransferase converts LPA into phosphatidic acid (PA or 1,2-diacyl-sn-glycerol 3-phosphate) by esterifying an acyl-group to the sn-2 position of the glycerol backbone. PA is then transferred to the inner mitochondrial membrane to continue cardiolipin synthesis. Fourth, magnesium-dependent phosphatidate cytidylyltransferase catalyzes the conversion of PA into CDP-diacylglycerol. Fifth, CDP-diacylglycerol--glycerol-3-phosphate 3-phosphatidyltransferase synthesizes phosphatidylglycerophosphate (PGP). Sixth, phosphatidylglycerophosphatase and protein-tyrosine phosphatase dephosphorylates PGP to form phosphatidylglycerol (PG). Last, cardiolipin synthase catalyzes the synthesis of cardiolipin by transferring a phosphatidyl group from a second CDP-diacylglycerol to PG. It requires a divalent metal cation cofactor.

Reactions among these elements
1. Dihydroxyacetone phosphate + NADH => Glycerol 3-phosphate + NAD; catalyst: Glycerol-3-phosphate dehydrogenase [NAD(+)], cytoplasmic (GPD1)
2. Lauroyl-CoA + Glycerol 3-phosphate => Coenzyme A + LysoPA(12:0/0:0); catalyst: Glycerol-3-phosphate acyltransferase (GPAM), glycerol-3-phosphate acyltransferase
3. LysoPA(12:0/0:0) + Lauroyl-CoA => Coenzyme A + PA(12:0/12:0); catalyst: 1-Acyl-sn-glycerol-3-phosphate acyltransferase epsilon

Proteins
Glycerol-3-phosphate dehydrogenase [NAD(+)], cytoplasmic (GPD1, P21695); 1-Acyl-sn-glycerol-3-phosphate acyltransferase epsilon (AGPAT5, Q9NUQ2); Phosphatidate cytidylyltransferase 2 (CDS2, O95674); CDP-diacylglycerol--glycerol-3-phosphate 3-phosphatidyltransferase, mitochondrial (PGS1, Q32NB8); Phosphatidylglycerophosphatase and protein-tyrosine phosphatase 1 (PTPMT1, Q8WUK0); Cardiolipin synthase (CRLS1, Q9UJA2); Glycerol-3-phosphate acyltransferase

Genes in the diagram
GPAM

Metabolites
CDP-DG(12:0/12:0); CDP-DG(i-12:0/a-15:0); Coenzyme A; Cytidine monophosphate; Cytidine triphosphate; Dihydroxyacetone phosphate; Glycerol 3-phosphate; Hydrogen Ion; Lauroyl-CoA; LysoPA(12:0/0:0); NAD; NADH; PA(12:0/12:0); PG(16:0/16:0); PGP(12:0/12:0); Phosphate; Pyrophosphate; Water

References
PMID 16678169, PMID 21173190, PMID 22409430, PMID 16460752, PMID 24549054, PMID 7772607, PMID 14702039, PMID 17974005